Benzoate degradation in Enterococcus faecalis ERV85
Subsystem of AGORA2 Enterococcus faecalis ERV85, a genome-scale metabolic model of Enterococcus faecalis ERV85, version 2.01. It holds 3 reactions and 2 genes.

1. 4-oxalocrotonate tautomerase, EC 5.3.2.6
   2-Hydroxymuconate <-> 4-Oxalocrotonate  (cytosol)
   Genes: HMPREF1342_RS13300
   MetaNetX MNXR59574

2. 4-Oxalocrotonate decarboxylase
   H2O + H+ + 4-Oxalocrotonate <-> 4-Hydroxy-2-oxopentanoate + CO2  (cytosol)
   Genes: WP_002355939.1

3. 4-hydroxy-3-polyprenylbenzoate carboxy-lyase
   2-Polyprenylphenol + CO2 <-> 4-Hydroxy-3-polyprenylbenzoate + H+  (cytosol)
   Genes: WP_002355939.1

Genes: HMPREF1342_RS13300, WP_002355939.1